One subsystem of AGORA2 Lactobacillus iners LEAF 2053A b, a genome-scale metabolic model of Lactobacillus iners LEAF 2053A b, version 2.01: 14 reactions and 12 genes.
Reactions are grouped by the subsystem they have in other AGORA2 strains.

reaction | equation | compartment | EC | gene rule | PMID
Maltodextrin glucosidase (dextrin) | Dextrin + 5 H2O -> 6 D-glucose | cytoplasm | 3.2.1.20 | HMPREF9216_RS04285 | -
Maltose phosphorylase | Maltose + phosphate <-> beta D-Glucose 1-phosphate + D-glucose | cytoplasm | 2.4.1.8 | (WP_006729726.1 or HMPREF9216_RS04275) and HMPREF9216_RS04275 | -
alpha,alpha-Trehalose:orthophosphate beta-D-glucosyltransferase | phosphate + Trehalose <-> beta D-Glucose 1-phosphate + D-glucose | cytoplasm | 2.4.1.64 | (WP_006729726.1 or HMPREF9216_RS04275) and HMPREF9216_RS04275 | -
Sucrose:sucrose 1F-beta-D-fructosyltransferase | 2 Sucrose <-> 1F-beta-D-Fructosylsucrose + D-glucose | cytoplasm | - | G6Z82_RS04865 [WP_006731299.1] or HMPREF9216_RS03170 | -
3 phospho D glyceroyl phosphate alpha D glucose 1 phosphate 6 phosphotransferase | 3-Phospho-D-glyceroyl phosphate + D-Glucose 1-phosphate <-> 3-Phospho-D-glycerate + Alpha-D-Glucose 1,6-bisphosphate | cytoplasm | - | HMPREF9216_RS04865 | -
Isomaltose 6-alpha-D-glucanohydrolase | H2O + Isomaltose, Brachiose -> 2 D-glucose | cytoplasm | 3.2.1.10 | HMPREF9216_RS04285 | -
maltose-6-phosphate hydrolase | H2O + Maltose 6-phosphate -> D-Glucose 6-phosphate + D-glucose | cytoplasm | 3.2.1.122 | HMPREF9216_RS03975 | -
Maltodextrin glucosidase (maltoheptaose) | H2O + maltoheptaose -> D-glucose + Maltohexaose | cytoplasm | 3.2.1.1 | HMPREF9216_RS04285 | -
Maltodextrin glucosidase (maltohexaose) | H2O + Maltohexaose -> D-glucose + maltopentaose | cytoplasm | 3.2.1.1 | HMPREF9216_RS04285 | -
Maltodextrin glucosidase (maltopentaose) | H2O + maltopentaose -> D-glucose + Maltotetraose | cytoplasm | 3.2.1.1 | HMPREF9216_RS04285 | -
Maltodextrin glucosidase (maltotetraose) | H2O + Maltotetraose -> D-glucose + maltotriose | cytoplasm | 3.2.1.1 | HMPREF9216_RS04285 | -
Maltodextrin Glucosidase (Maltotriose) | H2O + maltotriose -> D-glucose + Maltose | cytoplasm | 3.2.1.20 | HMPREF9216_RS04285 | -
Alpha-Glucosidase | H2O + Maltose -> 2 D-glucose | cytoplasm | 3.2.1.20 | HMPREF9216_RS04285 or WP_006734712.1 or HMPREF9216_RS02780 or WP_006734809.1 | -
trehalose-6-phosphate hydrolase | H2O + alpha,alpha-Trehalose 6-phosphate -> D-Glucose 6-phosphate + D-glucose | cytoplasm | 3.2.1.93 | WP_006735151.1 or HMPREF9216_RS06430 | -

Genes: HMPREF9216_RS04285, HMPREF9216_RS04865, WP_006734712.1, HMPREF9216_RS02780, WP_006734809.1, HMPREF9216_RS03975, WP_006729726.1, HMPREF9216_RS04275, G6Z82_RS04865, HMPREF9216_RS03170, WP_006735151.1, HMPREF9216_RS06430

Subsystem: Starch and sucrose metabolism